One subsystem of SRR9220178.asm1 (Gibbons-Lab/2021_microbiome_course_data), a genome-scale metabolic model of an organism or community that the file does not name: 14 reactions and 8 genes.
The model file names no subsystems; reactions are grouped by the subsystem or pathway that their identifiers have in BiGG, VMH, KEGG or MetaCyc, so a group may be only a fragment of its pathway.

1. 3  nucleotidase  3  AMP, EC 3.1.3.6
   3 AMP + H2O ⇌ Adenosine + Phosphate  (cytosol)
   Genes: k141_22_267

2. 3  nucleotidase  3  UMP, EC 3.1.3.6
   3 UMP + H2O ⇌ Phosphate + Uridine  (cytosol)
   Genes: k141_22_267

3. 3  nucleotidase  3  cMP, EC 3.1.3.6
   3 CMP + H2O ⇌ Cytidine + Phosphate  (cytosol)
   Genes: k141_22_267

4. 3  nucleotidase  guanosine 3  phosphate, EC 3.1.3.6
   Guanosine 3 phosphate + H2O ⇌ Guanosine + Phosphate  (cytosol)
   Genes: k141_22_267

5. Deoxycytidine kinase, EC 2.7.1.145, 2.7.1.213, 2.7.1.74
   ATP + Deoxycytidine → ADP + DCMP + H+  (cytosol)
   Genes: k141_57_135

6. Deoxyinosine kinase
   ATP + Deoxyinosine → ADP + DIMP C10H12N4O7P + H+  (cytosol)
   Genes: k141_57_82

7. NAD kinase  GTP, EC 2.7.1.23
   GTP + NAD+ → GDP + H+ + NADP+  (cytosol)
   Genes: k141_0_45

8. NAD kinase  dATP, EC 2.7.1.23
   DATP + NAD+ → DADP + H+ + NADP+  (cytosol)
   Genes: k141_0_45

9. NAD kinase  dGTP, EC 2.7.1.23
   DGTP + NAD+ → DGDP + H+ + NADP+  (cytosol)
   Genes: k141_0_45

10. NAD kinase  dCTP, EC 2.7.1.23
   DCTP + NAD+ → DCDP + H+ + NADP+  (cytosol)
   Genes: k141_0_45

11. NAD kinase  dTTP, EC 2.7.1.23
   DTTP + NAD+ → DTDP + H+ + NADP+  (cytosol)
   Genes: k141_0_45

12. Phosphoribosylformylglycinamidine synthase, EC 6.3.5.3
   ATP + N2-Formyl-N1-(5-phospho-D-ribosyl)glycinamide + L-Glutamine + H2O → ADP + 2-(Formamido)-N1-(5-phospho-D-ribosyl)acetamidine + L-Glutamate + 2 H+ + Phosphate  (cytosol)
   Genes: k141_59_35 and k141_59_36 and k141_59_37

13. Phosphoribosylaminoimidazole synthetase, EC 6.3.3.1
   ATP + 2-(Formamido)-N1-(5-phospho-D-ribosyl)acetamidine → ADP + 5-amino-1-(5-phospho-D-ribosyl)imidazole + H+ + Phosphate  (cytosol)
   Genes: k141_59_39

14. Uricase, EC 1.7.3.3
   2 H2O + O2 + Urate → Allantoin + CO2 + Hydrogen peroxide  (cytosol)

Subsystem: Nucleotides and nucleic acids